AGORA2 Acinetobacter haemolyticus TG21157: Ubiquinone and other terpenoid-quinone biosynthesis
Organism: Acinetobacter haemolyticus TG21157
17 reactions and 11 genes.

- 2-Octaprenyl-3-methyl-6-methoxy-1,4-benzoquinone + NADPH + O2 => H2O + NADP+ + 2-Octaprenyl-3-methyl-5-hydroxy-6-methoxy-1,4-benzoquinone in the cytosol. oxidoreductase (EC 1.14.13.-), encoded by 1221299.3.1369_16.peg.
- S-Adenosyl-L-methionine + 2-Octaprenyl-3-methyl-5-hydroxy-6-methoxy-1,4-benzoquinone <=> S-Adenosyl-L-homocysteine + Ubiquinone-8 in the cytosol. 3-demethylubiquinone-9 3-o-methyltransferase (EC 2.1.1.64), encoded by 1221299.3.1585_11.peg or 1221299.3.1585_11.peg.
- 2-Demethylmenaquinone 8 + S-Adenosyl-L-methionine <=> S-Adenosyl-L-homocysteine + H+ + Menaquinone 8 in the cytosol. S-adenosylmethione:2-demthylmenaquinone methyltransferase (menaquinone 8), encoded by 1221299.3.992.peg.
- 2-Demethylmenaquinol 8 + S-Adenosyl-L-methionine => S-Adenosyl-L-homocysteine + H+ + Menaquinol 8 in the cytosol. S-adenosylmethione:2-demthylmenaquinole methyltransferase (menaquinone 8) (EC 2.1.1.163), no gene assigned.
- chorismate => 4-hydroxybenzoate + Pyruvate in the cytosol. Chorismate pyruvate lyase (EC 4.1.3.40), encoded by 1221299.3.2138_1.peg.
- 4-hydroxybenzoate + all-trans-Octaprenyl diphosphate => 3-Octaprenyl-4-hydroxybenzoate + Diphosphate in the cytosol. Hydroxybenzoate octaprenyltransferase (EC 2.5.1.39), encoded by 1221299.3.2137_4.peg.
- 3-Octaprenyl-4-hydroxybenzoate + H+ => 2-Octaprenylphenol + CO2 in the cytosol. Octaprenyl-hydroxybenzoate decarboxylase (EC 4.1.1.-), encoded by 1221299.3.988_7.peg.
- 2-Octaprenylphenol + H+ + NADPH + O2 => 2-Octaprenyl-6-hydroxyphenol + H2O + NADP+ in the cytosol. R04987 (EC 1.14.13.-), encoded by 1221299.3.2176.peg.
- 2-Octaprenyl-6-hydroxyphenol + S-Adenosyl-L-methionine => 2-Octaprenyl-6-methoxyphenol + S-Adenosyl-L-homocysteine + H+ in the cytosol. 2-octaprenyl-6-hydroxyphenol methylase (EC 2.1.1.222, 2.1.1.64), encoded by 1221299.3.1585_11.peg or 1221299.3.1585_11.peg.
- 2-Octaprenyl-6-methoxyphenol + O2 => 2-Octaprenyl-6-methoxy-1,4-benzoquinone + H2O in the cytosol. 2-octaprenyl-6-methoxyphenol hydroxylase (EC 1.14.13.-), encoded by 1221299.3.2177.peg.
- 2-Octaprenyl-6-methoxyphenol + 2 ATP + 3 H2O + NAD+ => 2-Octaprenyl-6-methoxy-1,4-benzoquinol + 2 ADP + 3 H+ + NADH + 2 phosphate in the cytosol. 2-octaprenyl-6-methoxyphenol hydroxylase (anaerobic) (EC 1.14.13.-), no gene assigned.
- 2-Octaprenyl-6-methoxy-1,4-benzoquinol + S-Adenosyl-L-methionine => 2-Octaprenyl-3-methyl-6-methoxy- 1,4-benzoquinol + S-Adenosyl-L-homocysteine + H+ in the cytosol. 2-Octaprenyl-6-methoxy-benzoquinol methylase (EC 2.1.1.201), no gene assigned.
- 2-Octaprenyl-3-methyl-6-methoxy- 1,4-benzoquinol + 2 ATP + 3 H2O + NAD+ => 2-Octaprenyl-3-methyl-5-hydroxy-6-methoxy-1,4-benzoquinol + 2 ADP + 3 H+ + NADH + 2 phosphate in the cytosol. 2-Octaprenyl-3-methyl-6-methoxy-1,4-benzoquinol hydroxylase (anaerobic) (EC 1.14.13.-), no gene assigned.
- 2-Octaprenyl-3-methyl-5-hydroxy-6-methoxy-1,4-benzoquinol + S-Adenosyl-L-methionine => S-Adenosyl-L-homocysteine + H+ + Ubiquinol-8 in the cytosol. 3-Dimethylubiquinonol 3-methyltransferase (EC 2.1.1.64), no gene assigned.
- 2-Octaprenylphenol + 2 ATP + 3 H2O + NAD+ => 2-Octaprenyl-6-hydroxyphenol + 2 ADP + 3 H+ + NADH + 2 phosphate in the cytosol. 2-Octaprenylphenol hydroxylase (anaerobic), no gene assigned.
- H+ + O-Succinylbenzoyl-CoA => 1,4-Dihydroxy-2-naphthoyl-CoA + H2O in the cytosol. 1,4-dihydroxy-2-naphthoyl-CoA synthase, encoded by WP_008941399.1 or B795_RS0107965.
- 2-Succinyl-6-hydroxy-2,4-cyclohexadiene-1-carboxylate => H2O + o-Succinylbenzoate in the cytosol. O-succinylbenzoate-CoA synthase (EC 4.2.1.-), encoded by 1221299.3.1455.peg.

Genes: 1221299.3.1369_16.peg, 1221299.3.2177.peg, 1221299.3.992.peg, 1221299.3.2138_1.peg, WP_008941399.1, B795_RS0107965, 1221299.3.1585_11.peg, 1221299.3.2137_4.peg, 1221299.3.2176.peg, 1221299.3.988_7.peg, 1221299.3.1455.peg